AGORA2 Pseudomonas fragi A22: Heme synthesis
Organism: Pseudomonas fragi A22
9 reactions and 9 genes.
Reactions are grouped by the subsystem they have in other AGORA2 strains.

reaction | equation | compartment | EC | gene rule | PMID
Ferrochelatase, Cytosol | Fe2+ + Protoporphyrin => 2 H+ + Protoheme | cytoplasm | - | O5G_RS0107495 | -
Heme O synthase | Farnesyl diphosphate + H2O + Protoheme => Heme O + Diphosphate | cytoplasm | 2.5.1.- | O5G_RS0116115 or O5G_RS0101910 | -
glutamate-1-semialdehyde aminotransferase | L-Glutamate 1-semialdehyde <=> 5-Amino-4-oxopentanoate | cytoplasm | 5.4.3.8 | O5G_RS0100635 | -
Porphobilinogen Synthase | 2 5-Amino-4-oxopentanoate => 2 H2O + H+ + Porphobilinogen | cytoplasm | 4.2.1.24 | O5G_RS0119380 | -
Hydroxymethylbilane Synthase | H2O + 4 Porphobilinogen => Hydroxymethylbilane + 4 Ammonium | cytoplasm | 2.5.1.61, 4.3.1.8 | O5G_RS0117585 | -
Uroporphyrinogen-Iii Synthase | Hydroxymethylbilane => H2O + Uroporphyrinogen III | cytoplasm | 4.2.1.75 | O5G_RS0117580 | -
Uroporphyrinogen Decarboxylase (Uroporphyrinogen Iii) | 4 H+ + Uroporphyrinogen III => 4 CO2 + Coproporphyrinogen III | cytoplasm | 4.1.1.37 | O5G_RS0110455 | -
Coproporphyrinogen Oxidase (O2 Required) | Coproporphyrinogen III + 2 H+ + O2 => 2 CO2 + 2 H2O + Protoporphyrinogen IX | cytoplasm | 1.3.3.3 | O5G_RS0115520 | -
uroporphyrinogen decarboxylase (uroporphyrinogen I) | UroporphyrinogenI + 4 H+ => 4 CO2 + Coproporphyrinogen I | cytoplasm | 4.1.1.37 | O5G_RS0110455 | -